Path2Models BMID000000140571: Phenylalanine, tyrosine and tryptophan biosynthesis
Organism: Runella slithyformis (strain ATCC 29530 / DSM 19594 / LMG 11500 / NCIMB 11436 / LSU 4)
30 reactions and 50 genes.
The model assigns no subsystems; reactions are grouped by the KEGG pathway of their KEGG reaction, so a group may be only a fragment of its pathway. Arrows are two-way because the pipeline did not curate directions.

reaction | equation | compartment | EC | gene rule | PMID
L-serine hydro-lyase [adding 1-C-(indol-3-yl)glycerol 3-phosphate; L-tryptophan and glyceraldehyde-3-phosphate-forming] | H2O + D-glyceraldehyde 3-phosphate + L-tryptophan zwitterion ⇌ L-serine + (1S,2R)-1-C-(indol-3-yl)glycerol 3-phosphate(2-) | intracellular | 4.2.1.20 | Runsl_0533 or Runsl_2517 or Runsl_4655 or MetaCyc_GHKZ_539_MONOMER or MetaCyc_GHKZ_2539_MONOMER or MetaCyc_GHKZ_4697_MONOMER | -
(1S,2R)-1-C-(indol-3-yl)glycerol 3-phosphate D-glyceraldehyde-3-phosphate-lyase | indole + D-glyceraldehyde 3-phosphate ⇌ (1S,2R)-1-C-(indol-3-yl)glycerol 3-phosphate(2-) | intracellular | 4.1.2.8, 4.2.1.20 | Runsl_4655 or MetaCyc_GHKZ_539_MONOMER or MetaCyc_GHKZ_2539_MONOMER or MetaCyc_GHKZ_4697_MONOMER | -
1-(2-Carboxyphenylamino)-1-deoxy-D-ribulose-5-phosphate carboxy-lyase(cyclizing) | H(+) + 1-(2-carboxylatophenylamino)-1-deoxy-D-ribulose 5-phosphate(3-) ⇌ CO(2) + H2O + (1S,2R)-1-C-(indol-3-yl)glycerol 3-phosphate(2-) | intracellular | 4.1.1.48 | Runsl_2519 or MetaCyc_GHKZ_2541_MONOMER | -
prephenate hydro-lyase (decarboxylating; phenylpyruvate-forming) | H(+) + prephenate ⇌ CO(2) + H2O + keto-phenylpyruvate | intracellular | 1.3.1.12, 4.2.1.51, 4.2.1.91 | Runsl_3878 | -
L-arogenate hydro-lyase (decarboxylating; L-phenylalanine-forming) | H(+) + L-arogenate(1-) ⇌ CO(2) + H2O + L-phenylalanine | intracellular | 4.2.1.51, 4.2.1.91 | Runsl_3878 | -
Prephenate:NAD+ oxidoreductase(decarboxylating) | prephenate + NAD(+) ⇌ NADH(2-) + CO(2) + 3-(4-hydroxyphenyl)pyruvate | intracellular | 1.3.1.12, 1.3.1.43, 1.3.1.52 | Runsl_3163 or MetaCyc_GHKZ_3186_MONOMER | -
L-tyrosine:2-oxoglutarate aminotransferase | 2-oxoglutarate + L-tyrosine zwitterion ⇌ 3-(4-hydroxyphenyl)pyruvate + L-glutamate | intracellular | 2.6.1.1, 2.6.1.5, 2.6.1.57, 2.6.1.9 | Runsl_5113 or Runsl_2823 or Runsl_3814 or Runsl_4880 or Runsl_4883 | -
Prephenate:NADP+ oxidoreductase(decarboxylating) | CO(2) + 3-(4-hydroxyphenyl)pyruvate + NADPH ⇌ NADP(+) + prephenate | intracellular | 1.3.1.13, 1.3.1.43 | Runsl_3163 | -
Shikimate:NADP+ 3-oxidoreductase | H(+) + NADPH + 3-Dehydroshikimate ⇌ NADP(+) + shikimate | intracellular | 1.1.1.25, 1.1.1.282 | Runsl_2209 or MetaCyc_GHKZ_2231_MONOMER | -
ATP:shikimate 3-phosphotransferase | H(+) + 3-phosphoshikimate + ADP ⇌ ATP + shikimate | intracellular | 2.7.1.71 | Runsl_5418 or MetaCyc_GHKZ_5467_MONOMER | -
Shikimate:pyrroloquinoline-quinone 3-oxidoreductase | 3-Dehydroshikimate + pyrroloquinoline quinol(3-) ⇌ pyrroloquinoline quinone + shikimate | intracellular | 1.1.5.8, 1.1.99.25 | Runsl_2209 | -
shikimate:NAD+ 3-oxidoreductase | H(+) + NADH(2-) + 3-Dehydroshikimate ⇌ shikimate + NAD(+) | intracellular | 1.1.1.-, 1.1.1.25, 1.1.1.282 | Runsl_2209 | -
L-phenylalanine:NAD+ oxidoreductase (deaminating) | H2O + NAD(+) + L-phenylalanine ⇌ H(+) + NADH(2-) + NH4(+) + keto-phenylpyruvate | intracellular | 1.4.1.20, 1.4.1.9 | Runsl_2823 or Runsl_3814 or Runsl_4880 or Runsl_4883 or Runsl_5113 | -
chorismate pyruvate-lyase (amino-accepting; anthranilate-forming) | H(+) + anthranilate + H2O + pyruvate ⇌ NH4(+) + chorismate(2-) | intracellular | 4.1.3.27 | Runsl_2050 or Runsl_2525 | -
5-O-(1-Carboxyvinyl)-3-phosphoshikimate phosphate-lyase (chorismate-forming) | chorismate(2-) + phosphate ⇌ 5-O-(1-carboxylatovinyl)-3-phosphonatoshikimate | intracellular | 4.2.3.5 | Runsl_1435 or MetaCyc_GHKZ_1447_MONOMER | -
Phosphoenolpyruvate:3-phosphoshikimate 5-O-(1-carboxyvinyl)-transferase | 3-phosphoshikimate + phosphoenolpyruvate ⇌ 5-O-(1-carboxylatovinyl)-3-phosphonatoshikimate + phosphate | intracellular | 2.5.1.19 | Runsl_2658 or MetaCyc_GHKZ_2680_MONOMER | -
Chorismate pyruvate-lyase (amino-accepting) | H(+) + anthranilate + pyruvate + L-glutamate ⇌ chorismate(2-) + L-glutamine zwitterion | intracellular | 4.1.3.27 | Runsl_2050 or Runsl_2525 or MetaCyc_GHKZ_2072_MONOMER or MetaCyc_GHKZ_2547_MONOMER | -
Chorismate pyruvatemutase | chorismate(2-) ⇌ prephenate | intracellular | 5.4.99.5 | Runsl_1932 or Runsl_3878 or MetaCyc_GHKZ_3907_MONOMER | -
L-Phenylalanine:oxygen oxidoreductase (deaminating) | H2O + dioxygen + L-phenylalanine ⇌ NH4(+) + keto-phenylpyruvate + hydrogen peroxide | intracellular | 1.4.3.2 | Runsl_2823 or Runsl_3814 or Runsl_4880 or Runsl_4883 or Runsl_5113 | -
L-Tyrosine:oxygen oxidoreductase (deaminating) | H(+) + H2O + dioxygen + L-tyrosine zwitterion ⇌ H(+) + NH4(+) + 3-(4-hydroxyphenyl)pyruvate + hydrogen peroxide | intracellular | 1.4.3.2 | Runsl_2823 or Runsl_3814 or Runsl_4880 or Runsl_4883 or Runsl_5113 | -
L-tyrosine:pyruvate aminotransferase | pyruvate + L-tyrosine zwitterion ⇌ 3-(4-hydroxyphenyl)pyruvate + L-alanine zwitterion | intracellular | 2.6.1.58 | Runsl_2823 or Runsl_3814 or Runsl_4880 or Runsl_4883 or Runsl_5113 | -
L-phenylalanine:pyruvate aminotransferase | pyruvate + L-phenylalanine ⇌ keto-phenylpyruvate + L-alanine zwitterion | intracellular | 2.6.1.58 | Runsl_2823 or Runsl_3814 or Runsl_4880 or Runsl_4883 or Runsl_5113 | -
L-Phenylalanine:2-oxoglutarate aminotransferase | 2-oxoglutarate + L-phenylalanine ⇌ keto-phenylpyruvate + L-glutamate | intracellular | 2.6.1.1, 2.6.1.24, 2.6.1.42, 2.6.1.5, 2.6.1.57, 2.6.1.58, 2.6.1.60, 2.6.1.7, 2.6.1.9 | Runsl_2823 or Runsl_3814 or Runsl_4880 or Runsl_4883 or Runsl_5113 or MetaCyc_GHKZ_4899_MONOMER or MetaCyc_GHKZ_5155_MONOMER | -
L-Phenylalanine,tetrahydrobiopterin:oxygen oxidoreductase (4-hydroxylating) | 5,6,7,8-tetrahydrobiopterin + dioxygen + L-phenylalanine ⇌ H2O + D-erythro-7,8-dihydrobiopterin + L-tyrosine zwitterion | intracellular | 1.14.16.1 | Runsl_5125 | -
L-serine hydro-lyase (adding indole; L-tryptophan-forming) | H2O + L-tryptophan zwitterion ⇌ indole + L-serine | intracellular | 4.2.1.122, 4.2.1.20 | Runsl_0533 or Runsl_2517 or Runsl_4655 or MetaCyc_GHKZ_539_MONOMER or MetaCyc_GHKZ_2539_MONOMER or MetaCyc_GHKZ_4697_MONOMER | -
N-(5-Phospho-D-ribosyl)anthranilate:pyrophosphate phosphoribosyl-transferase | anthranilate + 5-phosphoribosyl diphosphate ⇌ diphosphate(3-) + N-(5-phosphonato-beta-D-ribosyl)anthranilate | intracellular | 2.4.2.18 | Runsl_2521 or MetaCyc_GHKZ_2543_MONOMER | -
N-(5-Phospho-beta-D-ribosyl)anthranilate ketol-isomerase | N-(5-phosphonato-beta-D-ribosyl)anthranilate ⇌ 1-(2-carboxylatophenylamino)-1-deoxy-D-ribulose 5-phosphate(3-) | intracellular | 5.3.1.24 | Runsl_2518 or Runsl_4194 or Runsl_5028 or MetaCyc_GHKZ_4230_MONOMER or MetaCyc_GHKZ_5070_MONOMER or MetaCyc_GHKZ_2540_MONOMER | -
3-Dehydroquinate hydro-lyase | H2O + 3-Dehydroshikimate ⇌ (-)-3-dehydroquinate | intracellular | 4.2.1.10 | Runsl_5625 or MetaCyc_GHKZ_5675_MONOMER | -
2-Dehydro-3-deoxy-D-arabino-heptonate 7-phosphate phosphate-lyase (cyclyzing) | (-)-3-dehydroquinate + phosphate ⇌ 7-phospho-2-dehydro-3-deoxy-D-arabino-heptonate | intracellular | 4.2.3.4, 4.6.1.3 | Runsl_2393 or Runsl_4526 or MetaCyc_GHKZ_3597_MONOMER or MetaCyc_GHKZ_2415_MONOMER or MetaCyc_GHKZ_4564_MONOMER | -
Phosphoenolpyruvate:D-erythrose-4-phosphate C-(1-carboxyvinyl)transferase (phosphate hydrolysing, 2-carboxy-2-oxoethyl-forming) | H2O + D-erythrose 4-phosphate(2-) + phosphoenolpyruvate ⇌ 7-phospho-2-dehydro-3-deoxy-D-arabino-heptonate + phosphate | intracellular | 2.5.1.54, 4.1.2.15 | MetaCyc_GHKZ_2188_MONOMER or MetaCyc_GHKZ_1954_MONOMER | -